A KEGG organism pathway
Organism: Helicobacter pylori UM299 (Prokaryotes > Bacteria > Campylobacterota > Helicobacter)
Derived from the reference map by orthology, which does not show that the pathway is active here.

[Reaction sequence 1 (genes listed for only part of it)]
(1) CO2 + D-Ribulose 1,5-bisphosphate => 3-Phospho-D-glycerate. Reaction R00024. No gene is listed for this step.
(2) 3-Phospho-D-glycerate => 3-Phospho-D-glyceroyl phosphate. ATP + 3-Phospho-D-glycerate <=> ADP + 3-Phospho-D-glyceroyl phosphate (R01512, EC 2.7.2.3). Catalysed by phosphoglycerate kinase: pgk (K749_05540).
(3) 3-Phospho-D-glyceroyl phosphate => D-Glyceraldehyde 3-phosphate. D-Glyceraldehyde 3-phosphate + Orthophosphate + NAD+ <=> 3-Phospho-D-glyceroyl phosphate + NADH + H+ (R01061, EC 1.2.1.12). Catalysed by glyceraldehyde 3-phosphate dehydrogenase (phosphorylating): K749_00975, K749_05545.
(4) D-Glyceraldehyde 3-phosphate <=> Glycerone phosphate (R01015, EC 5.3.1.1). Catalysed by triosephosphate isomerase (TIM): K749_04715.
(5) D-Glyceraldehyde 3-phosphate + Glycerone phosphate => D-Fructose 1,6-bisphosphate. D-Fructose 1,6-bisphosphate <=> Glycerone phosphate + D-Glyceraldehyde 3-phosphate (R01068, EC 4.1.2.13). Catalysed by fructose-bisphosphate aldolase, class II: kbaY (K749_04805).
(6) D-Fructose 1,6-bisphosphate => D-Fructose 6-phosphate. D-Fructose 1,6-bisphosphate + H2O <=> D-Fructose 6-phosphate + Orthophosphate (R00762, EC 3.1.3.11). Catalysed by fructose-1,6-bisphosphatase I: K749_06140.
(7) D-Fructose 6-phosphate + D-Glyceraldehyde 3-phosphate <=> D-Erythrose 4-phosphate + D-Xylulose 5-phosphate (R01067, EC 2.2.1.1). Catalysed by transketolase: K749_08960.
(8) D-Erythrose 4-phosphate + Glycerone phosphate => Sedoheptulose 1,7-bisphosphate. Sedoheptulose 1,7-bisphosphate <=> Glycerone phosphate + D-Erythrose 4-phosphate (R01829, EC 4.1.2.13). Catalysed by fructose-bisphosphate aldolase, class II: kbaY.
(9) From the product of step 7: D-Erythrose 4-phosphate + D-Fructose 6-phosphate => Sedoheptulose 7-phosphate + D-Glyceraldehyde 3-phosphate. Sedoheptulose 7-phosphate + D-Glyceraldehyde 3-phosphate <=> D-Erythrose 4-phosphate + D-Fructose 6-phosphate (R08575, EC 2.2.1.2). Catalysed by transaldolase: K749_06475.
(10) From the product of step 8: Sedoheptulose 1,7-bisphosphate => Sedoheptulose 7-phosphate. Reaction R01845. No gene is listed for this step.
(11) Sedoheptulose 7-phosphate + D-Glyceraldehyde 3-phosphate <=> D-Ribose 5-phosphate + D-Xylulose 5-phosphate (R01641, EC 2.2.1.1). Catalysed by transketolase: K749_08960.
(12) D-Ribose 5-phosphate <=> D-Ribulose 5-phosphate (R01056, EC 5.3.1.6). Catalysed by ribose 5-phosphate isomerase B: K749_01580.
(13) From the product of step 11: D-Xylulose 5-phosphate => D-Ribulose 5-phosphate. D-Ribulose 5-phosphate <=> D-Xylulose 5-phosphate (R01529, EC 5.1.3.1). Catalysed by ribulose-phosphate 3-epimerase: K749_06145.
(14) D-Ribulose 5-phosphate => D-Ribulose 1,5-bisphosphate. Reaction R01523. No gene is listed for this step.

Name of this pathway: Carbon fixation in photosynthetic organisms - Helicobacter pylori UM299
KEGG pathway hpym00710
Class: Metabolism > Energy metabolism
